Chloroalkane and chloroalkene degradation in Enterococcus sp. 7L76
Subsystem of Path2Models BMID000000142804, a genome-scale metabolic model of Enterococcus sp. 7L76. It holds 3 reactions and 2 genes.
The model assigns no subsystems; reactions are grouped by the KEGG pathway of their KEGG reaction, so a group may be only a fragment of its pathway. Arrows are two-way because the pipeline did not curate directions.

- H(+) + NADH(2-) + trans-3-Chloroallyl aldehyde <-> 3-chloroprop-2-en-1-ol + NAD(+) in the intracellular. trans-3-Chloro-2-propene-1-ol:NAD+ oxidoreductase (EC 1.1.1.1), encoded by ENT_21890.
- H(+) + NADH(2-) + cis-3-Chloroallyl aldehyde <-> cis-3-chloroprop-2-en-1-ol + NAD(+) in the intracellular. cis-3-chloro-2-propene-1-ol:NAD+ oxidoreductase (EC 1.1.1.1), encoded by ENT_21890.
- H(+) + glycolate + Cl(-) <-> chloroacetate + H2O in the intracellular. Chloroacetic acid halidohydrolase (EC 3.8.1.10, 3.8.1.2, 3.8.1.3, 3.8.1.9), encoded by ENT_22700.